Lactobacillus graminis DSM 20719 (Tjmoutinho/Lactobacillus): Transport
Organism: Latilactobacillus graminis DSM 20719
93 reactions and 69 genes.
The model file names no subsystems; reactions are grouped by the subsystem or pathway that their identifiers have in BiGG, VMH, KEGG or MetaCyc, so a group may be only a fragment of its pathway.

1. L-methionine R-oxide transport via ABC system
   H2O [cytosol] + ATP [cytosol] + L-methionine R-oxide [extracellular] => ADP [cytosol] + Phosphate [cytosol] + H+ [cytosol] + L-methionine R-oxide [cytosol]
   Genes: 1423752_._3_._peg_._1006 and 1423752_._3_._peg_._1007

2. Lead (Pb+2) ABC transporter
   H2O [cytosol] + ATP [cytosol] + Pb [cytosol] => ADP [cytosol] + Phosphate [cytosol] + H+ [cytosol] + Pb [extracellular]
   Genes: 1423752_._3_._peg_._1150 or 1423752_._3_._peg_._1671 or 1423752_._3_._peg_._386 or 1423752_._3_._peg_._604 or 1423752_._3_._peg_._639

3. oligopeptide-transporting ATPase, EC 3.6.3.23, 3.A.1.5.-
   H2O [cytosol] + ATP [cytosol] + L-alanylglycine [extracellular] => ADP [cytosol] + Phosphate [cytosol] + H+ [cytosol] + L-alanylglycine [cytosol]
   Genes: 1423752_._3_._peg_._1289 or 1423752_._3_._peg_._1287 or 1423752_._3_._peg_._1288 or (1423752_._3_._peg_._1203 or 1423752_._3_._peg_._1285)

4. Dipeptide transport via ABC system (ala-thr), EC 3.A.1.5.-
   H2O [cytosol] + ATP [cytosol] + ala-L-Thr-L [extracellular] => ADP [cytosol] + Phosphate [cytosol] + H+ [cytosol] + ala-L-Thr-L [cytosol]
   Genes: 1423752_._3_._peg_._1289 or 1423752_._3_._peg_._1287 or 1423752_._3_._peg_._1288 or (1423752_._3_._peg_._1203 or 1423752_._3_._peg_._1285)

5. Dipeptide transport via ABC system (ala-glu), EC 3.A.1.5.-
   H2O [cytosol] + ATP [cytosol] + ala-L-glu-L [extracellular] => ADP [cytosol] + Phosphate [cytosol] + H+ [cytosol] + ala-L-glu-L [cytosol]
   Genes: 1423752_._3_._peg_._1289 or 1423752_._3_._peg_._1287 or 1423752_._3_._peg_._1288 or (1423752_._3_._peg_._1203 or 1423752_._3_._peg_._1285)

6. salicin transport via PEP:Pyr PTS
   Phosphoenolpyruvate [cytosol] + Salicin [extracellular] <=> Pyruvate [cytosol] + Salicin-6P [cytosol]
   Genes: (1423752_._3_._peg_._119 or 1423752_._3_._peg_._255 or 1423752_._3_._peg_._381 or 1423752_._3_._peg_._645 or 1423752_._3_._peg_._727) and (1423752_._3_._peg_._119 or 1423752_._3_._peg_._255 or 1423752_._3_._peg_._381 or 1423752_._3_._peg_._645 or 1423752_._3_._peg_._727) and (1423752_._3_._peg_._119 or 1423752_._3_._peg_._255 or 1423752_._3_._peg_._381 or 1423752_._3_._peg_._645 or 1423752_._3_._peg_._727) and 1423752_._3_._peg_._1670

7. D-glucosamine transport via PEP:Pyr PTS
   Phosphoenolpyruvate [cytosol] + GLUM [extracellular] <=> Pyruvate [cytosol] + D-Glucosamine phosphate [cytosol]
   Genes: 1423752_._3_._peg_._1670

8. D-fructose transport via PEP:Pyr PTS
   Phosphoenolpyruvate [cytosol] + D-Fructose [extracellular] <=> Pyruvate [cytosol] + D-fructose-1-phosphate [cytosol]
   Genes: 1423752_._3_._peg_._1402 and 1423752_._3_._peg_._1402 and 1423752_._3_._peg_._1402 and 1423752_._3_._peg_._1670

9. mannitol transport via PEP:Pyr PTS
   Phosphoenolpyruvate [cytosol] + D-Mannitol [extracellular] <=> Pyruvate [cytosol] + D-mannitol-1-phosphate [cytosol]
   Genes: 1423752_._3_._peg_._1670

10. maltose transport via PEP:Pyr PTS
   Phosphoenolpyruvate [cytosol] + Maltose [extracellular] <=> Pyruvate [cytosol] + maltose-6-phosphate [cytosol]
   Genes: 1423752_._3_._peg_._1670

11. sucrose transport via PEP:Pyr PTS
   Phosphoenolpyruvate [cytosol] + Sucrose [extracellular] <=> Pyruvate [cytosol] + 6-Phosphosucrose [cytosol]
   Genes: 1423752_._3_._peg_._1670

12. Galactitol transport via PEP:Pyr PTS
   Phosphoenolpyruvate [cytosol] + Dulcose [extracellular] <=> Pyruvate [cytosol] + Galactitol 1-phosphate [cytosol]
   Genes: 1423752_._3_._peg_._1670

13. N-Acetyl-D-glucosamine transport via PEP:Pyr PTS
   Phosphoenolpyruvate [cytosol] + N-Acetyl-D-glucosamine [extracellular] <=> Pyruvate [cytosol] + N-Acetyl-D-glucosamine 6-phosphate [cytosol]
   Genes: 1423752_._3_._peg_._1670 and 1423752_._3_._peg_._758 and 1423752_._3_._peg_._758

14. arbutin transport via PEP:Pyr PTS
   Phosphoenolpyruvate [cytosol] + Ursin [extracellular] <=> Pyruvate [cytosol] + Arbutin-6P [cytosol]
   Genes: (1423752_._3_._peg_._119 or 1423752_._3_._peg_._255 or 1423752_._3_._peg_._381 or 1423752_._3_._peg_._645 or 1423752_._3_._peg_._727) and (1423752_._3_._peg_._119 or 1423752_._3_._peg_._255 or 1423752_._3_._peg_._381 or 1423752_._3_._peg_._645 or 1423752_._3_._peg_._727) and (1423752_._3_._peg_._119 or 1423752_._3_._peg_._255 or 1423752_._3_._peg_._381 or 1423752_._3_._peg_._645 or 1423752_._3_._peg_._727) and 1423752_._3_._peg_._1670

15. D-sorbitol transport via PEP:Pyr PTS
   Phosphoenolpyruvate [cytosol] + Sorbitol [extracellular] <=> Pyruvate [cytosol] + Sorbitol 6-phosphate [cytosol]
   Genes: 1423752_._3_._peg_._1670

16. D-mannose transport via PEP:Pyr PTS
   Phosphoenolpyruvate [cytosol] + D-Mannose [extracellular] <=> Pyruvate [cytosol] + D-mannose-6-phosphate [cytosol]
   Genes: 1423752_._3_._peg_._1503 or ((1423752_._3_._peg_._130 or 1423752_._3_._peg_._1505) and 1423752_._3_._peg_._1504 and 1423752_._3_._peg_._1505 and 1423752_._3_._peg_._1670)

17. D-glucose transport via PEP:Pyr PTS
   D-Glucose [extracellular] + Phosphoenolpyruvate [cytosol] <=> Pyruvate [cytosol] + D-glucose-6-phosphate [cytosol]
   Genes: 1423752_._3_._peg_._1670

18. trehalose transport via PEP:Pyr PTS
   Phosphoenolpyruvate [cytosol] + TRHL [extracellular] <=> Pyruvate [cytosol] + Trehalose 6-phosphate [cytosol]
   Genes: 1423752_._3_._peg_._1079 and 1423752_._3_._peg_._1079 and 1423752_._3_._peg_._1670

19. cellobiose transport via PEP:Pyr PTS
   Phosphoenolpyruvate [cytosol] + CELB [extracellular] <=> Pyruvate [cytosol] + cellobiose 6-phoshate [cytosol]
   Genes: ((1423752_._3_._peg_._163 or 1423752_._3_._peg_._1674 or 1423752_._3_._peg_._305 or 1423752_._3_._peg_._433 or 1423752_._3_._peg_._530) and 1423752_._3_._peg_._1609) or 1423752_._3_._peg_._545

20. Cadmium-translocating P-type ATPase, EC 3.6.3.3, 3.6.3.46, 3.A.3.-.-
   H2O [cytosol] + ATP [cytosol] + Cd2+ [cytosol] => ADP [cytosol] + Phosphate [cytosol] + H+ [cytosol] + Cd2+ [extracellular]
   Genes: 1423752_._3_._peg_._1150 or 1423752_._3_._peg_._1671 or 1423752_._3_._peg_._386 or 1423752_._3_._peg_._604 or 1423752_._3_._peg_._639

21. H2Ot5
   H2O [cytosol] => H2O [extracellular]

22. oligopeptide-transporting ATPase, EC 3.6.3.23, 3.A.1.5.-
   H2O [cytosol] + ATP [cytosol] + Cys-Gly [extracellular] => ADP [cytosol] + Phosphate [cytosol] + H+ [cytosol] + Cys-Gly [cytosol]
   Genes: 1423752_._3_._peg_._1289 or 1423752_._3_._peg_._1287 or 1423752_._3_._peg_._1288 or (1423752_._3_._peg_._1203 or 1423752_._3_._peg_._1285)

23. D-gluconate transport via proton symport, reversible
   H+ [extracellular] + GLCN [extracellular] <=> H+ [cytosol] + GLCN [cytosol]
   Genes: 1423752_._3_._peg_._516

24. oligopeptide-transporting ATPase, EC 3.6.3.23, 3.A.1.5.-
   H2O [cytosol] + ATP [cytosol] + Gly-Met [extracellular] => ADP [cytosol] + Phosphate [cytosol] + H+ [cytosol] + Gly-Met [cytosol]
   Genes: 1423752_._3_._peg_._1289 or 1423752_._3_._peg_._1287 or 1423752_._3_._peg_._1288 or (1423752_._3_._peg_._1203 or 1423752_._3_._peg_._1285)

25. phosphate-transporting ATPase, EC 3.6.3.27, 3.A.1.7.-, 7.3.2.1
   H2O [cytosol] + ATP [cytosol] + Phosphate [extracellular] <=> ADP [cytosol] + 2 Phosphate [cytosol] + H+ [cytosol]
   Genes: (1423752_._3_._peg_._40 or 1423752_._3_._peg_._478) and (1423752_._3_._peg_._43 or 1423752_._3_._peg_._44) and 1423752_._3_._peg_._41 and 1423752_._3_._peg_._42

26. nonpolar-amino-acid-transporting ATPase, EC 3.6.3.22
   H2O [cytosol] + ATP [cytosol] + L-Methionine [extracellular] => ADP [cytosol] + Phosphate [cytosol] + L-Methionine [cytosol] + H+ [cytosol]
   Genes: 1423752_._3_._peg_._1006 and 1423752_._3_._peg_._1007

27. Choline ABC transport
   H2O [cytosol] + ATP [cytosol] + Choline sulfate [extracellular] => ADP [cytosol] + Phosphate [cytosol] + H+ [cytosol] + Choline sulfate [cytosol]
   Genes: 1423752_._3_._peg_._783

28. zinc transport via ABC system, EC 3.A.1.15.-, 7.2.2.s
   H2O [cytosol] + ATP [cytosol] + Zn2+ [extracellular] => ADP [cytosol] + Phosphate [cytosol] + Zn2+ [cytosol] + H+ [cytosol]
   Genes: 1423752_._3_._peg_._500

29. choline transport via ABC system
   H2O [cytosol] + ATP [cytosol] + Choline [extracellular] => ADP [cytosol] + Phosphate [cytosol] + H+ [cytosol] + Choline [cytosol]
   Genes: 1423752_._3_._peg_._783

30. oligopeptide-transporting ATPase, EC 3.6.3.23, 3.A.1.5.-
   H2O [cytosol] + ATP [cytosol] + ala-L-asp-L [extracellular] => ADP [cytosol] + Phosphate [cytosol] + H+ [cytosol] + ala-L-asp-L [cytosol]
   Genes: 1423752_._3_._peg_._1289 or 1423752_._3_._peg_._1287 or 1423752_._3_._peg_._1288 or (1423752_._3_._peg_._1203 or 1423752_._3_._peg_._1285)

31. Gly-Phe ABC transporters, EC 3.A.1.5.-
   H2O [cytosol] + ATP [cytosol] + Gly-Phe [extracellular] => ADP [cytosol] + Phosphate [cytosol] + H+ [cytosol] + Gly-Phe [cytosol]
   Genes: 1423752_._3_._peg_._1289 or 1423752_._3_._peg_._1287 or 1423752_._3_._peg_._1288 or (1423752_._3_._peg_._1203 or 1423752_._3_._peg_._1285)

32. D-xylose transport in via proton symport
   H+ [extracellular] + Xylose [extracellular] <=> H+ [cytosol] + Xylose [cytosol]
   Genes: 1423752_._3_._peg_._1346

33. D-methionine transport via ABC system, EC 7.4.2.j
   H2O [cytosol] + ATP [cytosol] + D-Methionine [extracellular] => ADP [cytosol] + Phosphate [cytosol] + H+ [cytosol] + D-Methionine [cytosol]
   Genes: 1423752_._3_._peg_._1006 and 1423752_._3_._peg_._1007

34. Butyro-betaine ABC transport
   H2O [cytosol] + ATP [cytosol] + Butyro-betaine [extracellular] => ADP [cytosol] + Phosphate [cytosol] + H+ [cytosol] + Butyro-betaine [cytosol]
   Genes: (1423752_._3_._peg_._523 or 1423752_._3_._peg_._707) and (1423752_._3_._peg_._524 or 1423752_._3_._peg_._706) and (1423752_._3_._peg_._525 or 1423752_._3_._peg_._706)

35. Gly-Cys ABC transporters, EC 3.A.1.5.-
   H2O [cytosol] + ATP [cytosol] + Gly-Cys [extracellular] => ADP [cytosol] + Phosphate [cytosol] + H+ [cytosol] + Gly-Cys [cytosol]
   Genes: 1423752_._3_._peg_._1289 or 1423752_._3_._peg_._1287 or 1423752_._3_._peg_._1288 or (1423752_._3_._peg_._1203 or 1423752_._3_._peg_._1285)

36. Xanthine ion-coupled transport, EC 2.A.40.-.-
   H+ [extracellular] + XAN [extracellular] <=> H+ [cytosol] + XAN [cytosol]
   Genes: 1423752_._3_._peg_._519 or 1423752_._3_._peg_._806

37. oligopeptide-transporting ATPase, EC 3.6.3.23, 3.A.1.5.-
   H2O [cytosol] + ATP [cytosol] + Gly-Gln [extracellular] => ADP [cytosol] + Phosphate [cytosol] + H+ [cytosol] + Gly-Gln [cytosol]
   Genes: 1423752_._3_._peg_._1289 or 1423752_._3_._peg_._1287 or 1423752_._3_._peg_._1288 or (1423752_._3_._peg_._1203 or 1423752_._3_._peg_._1285)

38. allantoin transport in via proton symport
   H+ [extracellular] + Allantoin [extracellular] <=> H+ [cytosol] + Allantoin [cytosol]
   Genes: 1423752_._3_._peg_._1089

39. cytosine transport in via proton symport
   H+ [extracellular] + Cytosine [extracellular] <=> H+ [cytosol] + Cytosine [cytosol]
   Genes: 1423752_._3_._peg_._1089

40. D-galactonate transport via proton symport, reversible
   H+ [extracellular] + D-Galactonate [extracellular] <=> H+ [cytosol] + D-Galactonate [cytosol]
   Genes: 1423752_._3_._peg_._1354

41. Thiamine transporter
   H+ [extracellular] + Thiamin [extracellular] <=> H+ [cytosol] + Thiamin [cytosol]
   Genes: 1423752_._3_._peg_._1089

42. monosaccharide-transporting ATPase, EC 3.6.3.17
   H2O [cytosol] + ATP [cytosol] + Thyminose [extracellular] => ADP [cytosol] + Phosphate [cytosol] + H+ [cytosol] + Thyminose [cytosol]
   Genes: 1423752_._3_._peg_._87 and 1423752_._3_._peg_._88 and 1423752_._3_._peg_._89

43. L-lysine reversible transport via proton symport
   L-Lysine [extracellular] + H+ [extracellular] <=> L-Lysine [cytosol] + H+ [cytosol]
   Genes: 1423752_._3_._peg_._655

44. Glycine betaine transport via ABC system, EC 3.A.1.12.-
   H2O [cytosol] + ATP [cytosol] + BET [extracellular] => ADP [cytosol] + Phosphate [cytosol] + H+ [cytosol] + BET [cytosol]
   Genes: ((1423752_._3_._peg_._523 or 1423752_._3_._peg_._707) and (1423752_._3_._peg_._524 or 1423752_._3_._peg_._706) and (1423752_._3_._peg_._525 or 1423752_._3_._peg_._706)) or (1423752_._3_._peg_._523 or 1423752_._3_._peg_._707)

45. Gly-Try ABC transporters, EC 3.A.1.5.-
   H2O [cytosol] + ATP [cytosol] + Gly-Tyr [extracellular] => ADP [cytosol] + Phosphate [cytosol] + H+ [cytosol] + Gly-Tyr [cytosol]
   Genes: 1423752_._3_._peg_._1289 or 1423752_._3_._peg_._1287 or 1423752_._3_._peg_._1288 or (1423752_._3_._peg_._1203 or 1423752_._3_._peg_._1285)

46. ATP phosphohydrolase (ferric-ion-transporting), EC 3.6.3.30, 7.2.2.e
   H2O [cytosol] + ATP [cytosol] + fe3 [extracellular] => ADP [cytosol] + Phosphate [cytosol] + H+ [cytosol] + fe3 [cytosol]

47. Proton sodium antiport
   H+ [cytosol] + Na+ [extracellular] <=> H+ [extracellular] + Na+ [cytosol]
   Genes: 1423752_._3_._peg_._416 or 1423752_._3_._peg_._1780 or 1423752_._3_._peg_._1780

48. manganese transport in via proton symport, EC 2.A.55.-.-
   Mn2+ [extracellular] + H+ [extracellular] => Mn2+ [cytosol] + H+ [cytosol]
   Genes: 1423752_._3_._peg_._1517 or 1423752_._3_._peg_._517

49. cobalt transport in/out via permease (no H+)
   Co2+ [cytosol] <=> Co2+ [extracellular]
   Genes: 1423752_._3_._peg_._15 or 1423752_._3_._peg_._779

50. arsenobetaine transport in via ABC system
   H2O [cytosol] + ATP [cytosol] + ARSENOBETAINE [extracellular] => ADP [cytosol] + Phosphate [cytosol] + H+ [cytosol] + ARSENOBETAINE [cytosol]
   Genes: (1423752_._3_._peg_._523 or 1423752_._3_._peg_._707) and (1423752_._3_._peg_._524 or 1423752_._3_._peg_._706) and (1423752_._3_._peg_._525 or 1423752_._3_._peg_._706)

51. L-methionine S-oxide transport via ABC system
   H2O [cytosol] + ATP [cytosol] + L-Methionine S-oxide [extracellular] => ADP [cytosol] + Phosphate [cytosol] + H+ [cytosol] + L-Methionine S-oxide [cytosol]
   Genes: 1423752_._3_._peg_._1006 and 1423752_._3_._peg_._1007

52. Mercury (Hg+2) ABC transporter
   H2O [cytosol] + ATP [cytosol] + Hg2+ [cytosol] => ADP [cytosol] + Phosphate [cytosol] + H+ [cytosol] + Hg2+ [extracellular]
   Genes: 1423752_._3_._peg_._1150 or 1423752_._3_._peg_._1671 or 1423752_._3_._peg_._386 or 1423752_._3_._peg_._604 or 1423752_._3_._peg_._639

53. oligopeptide-transporting ATPase, EC 3.6.3.23, 3.A.1.5.-
   H2O [cytosol] + ATP [cytosol] + Ala-Leu [extracellular] => ADP [cytosol] + Phosphate [cytosol] + H+ [cytosol] + Ala-Leu [cytosol]
   Genes: 1423752_._3_._peg_._1289 or 1423752_._3_._peg_._1287 or 1423752_._3_._peg_._1288 or (1423752_._3_._peg_._1203 or 1423752_._3_._peg_._1285)

54. oligopeptide-transporting ATPase, EC 3.6.3.23
   H2O [cytosol] + ATP [cytosol] + gly-asp-L [extracellular] => ADP [cytosol] + Phosphate [cytosol] + H+ [cytosol] + gly-asp-L [cytosol]
   Genes: 1423752_._3_._peg_._1289 or 1423752_._3_._peg_._1287 or 1423752_._3_._peg_._1288 or (1423752_._3_._peg_._1203 or 1423752_._3_._peg_._1285)

55. Hypoxanthine ion-coupled transport
   H+ [extracellular] + HYXN [extracellular] <=> H+ [cytosol] + HYXN [cytosol]
   Genes: 1423752_._3_._peg_._100 or 1423752_._3_._peg_._277 or 1423752_._3_._peg_._755

56. Crotono-betaine ABC transport
   H2O [cytosol] + ATP [cytosol] + crotonobetaine [extracellular] => ADP [cytosol] + Phosphate [cytosol] + H+ [cytosol] + crotonobetaine [cytosol]
   Genes: (1423752_._3_._peg_._523 or 1423752_._3_._peg_._707) and (1423752_._3_._peg_._524 or 1423752_._3_._peg_._706) and (1423752_._3_._peg_._525 or 1423752_._3_._peg_._706)

57. Dipeptide transport via ABC system (gly-pro-L), EC 3.A.1.5.-
   H2O [cytosol] + ATP [cytosol] + gly-pro-L [extracellular] => ADP [cytosol] + Phosphate [cytosol] + H+ [cytosol] + gly-pro-L [cytosol]
   Genes: 1423752_._3_._peg_._1289 or 1423752_._3_._peg_._1287 or 1423752_._3_._peg_._1288 or (1423752_._3_._peg_._1203 or 1423752_._3_._peg_._1285)

58. Gly-Leu ABC transporters, EC 3.A.1.5.-
   H2O [cytosol] + ATP [cytosol] + Gly-Leu [extracellular] => ADP [cytosol] + Phosphate [cytosol] + H+ [cytosol] + Gly-Leu [cytosol]
   Genes: 1423752_._3_._peg_._1289 or 1423752_._3_._peg_._1287 or 1423752_._3_._peg_._1288 or (1423752_._3_._peg_._1203 or 1423752_._3_._peg_._1285)

59. ABC-type manganese permease complex, EC 3.6.3.35, 3.A.1.15.-, 7.2.2.c
   H2O [cytosol] + ATP [cytosol] + Mn2+ [extracellular] => ADP [cytosol] + Phosphate [cytosol] + Mn2+ [cytosol] + H+ [cytosol]
   Genes: 1423752_._3_._peg_._388 and 1423752_._3_._peg_._389 and 1423752_._3_._peg_._390

60. O2 transport via diffusion
   O2 [extracellular] <=> O2 [cytosol]

61. Dipeptide transport via ABC system (gly-glu)
   H2O [cytosol] + ATP [cytosol] + gly-glu-L [extracellular] => ADP [cytosol] + Phosphate [cytosol] + H+ [cytosol] + gly-glu-L [cytosol]
   Genes: 1423752_._3_._peg_._1289 or 1423752_._3_._peg_._1287 or 1423752_._3_._peg_._1288 or (1423752_._3_._peg_._1203 or 1423752_._3_._peg_._1285)

62. oligopeptide-transporting ATPase, EC 3.6.3.23, 3.A.1.5.-
   H2O [cytosol] + ATP [cytosol] + Ala-Gln [extracellular] => ADP [cytosol] + Phosphate [cytosol] + H+ [cytosol] + Ala-Gln [cytosol]
   Genes: 1423752_._3_._peg_._1289 or 1423752_._3_._peg_._1287 or 1423752_._3_._peg_._1288 or (1423752_._3_._peg_._1203 or 1423752_._3_._peg_._1285)

63. Uracil permease, EC 2.A.40.-.-
   H+ [extracellular] + Uracil [extracellular] <=> H+ [cytosol] + Uracil [cytosol]
   Genes: 1423752_._3_._peg_._1089 or 1423752_._3_._peg_._851

64. Dipeptide transport via ABC system (met-ala), EC 3.A.1.5.-
   H2O [cytosol] + ATP [cytosol] + met-L-ala-L [extracellular] => ADP [cytosol] + Phosphate [cytosol] + H+ [cytosol] + met-L-ala-L [cytosol]
   Genes: 1423752_._3_._peg_._1289 or 1423752_._3_._peg_._1287 or 1423752_._3_._peg_._1288 or (1423752_._3_._peg_._1203 or 1423752_._3_._peg_._1285)

65. Dipeptide transport via ABC system (gly-asn), EC 3.A.1.5.-
   H2O [cytosol] + ATP [cytosol] + gly-asn-L [extracellular] => ADP [cytosol] + Phosphate [cytosol] + H+ [cytosol] + gly-asn-L [cytosol]
   Genes: 1423752_._3_._peg_._1289 or 1423752_._3_._peg_._1287 or 1423752_._3_._peg_._1288 or (1423752_._3_._peg_._1203 or 1423752_._3_._peg_._1285)

66. Potassium uptake, EC 1.A.1.-.-
   K+ [extracellular] <=> K+ [cytosol]
   Genes: 1423752_._3_._peg_._593

67. oligopeptide-transporting ATPase, EC 3.6.3.23, 3.A.1.5.-
   H2O [cytosol] + ATP [cytosol] + Ala-His [extracellular] => ADP [cytosol] + Phosphate [cytosol] + H+ [cytosol] + Ala-His [cytosol]
   Genes: 1423752_._3_._peg_._1289 or 1423752_._3_._peg_._1287 or 1423752_._3_._peg_._1288 or (1423752_._3_._peg_._1203 or 1423752_._3_._peg_._1285)

68. CO2 transporter via diffusion
   CO2 [extracellular] <=> CO2 [cytosol]

69. oxidized glutathione irreversible uniport
   Oxidized glutathione [extracellular] => Oxidized glutathione [cytosol]

70. Transport of putrescine, extracellular
   H+ [extracellular] + Putrescine [extracellular] => H+ [cytosol] + Putrescine [cytosol]

71. Heme transport via ABC system
   H2O [cytosol] + ATP [cytosol] + Heme [extracellular] => ADP [cytosol] + Phosphate [cytosol] + Heme [cytosol] + H+ [cytosol]

72. chlorideion transport out via diffusion
   Cl- [extracellular] => Cl- [cytosol]

73. L-valine transport in via proton symport
   H+ [extracellular] + L-Valine [extracellular] => H+ [cytosol] + L-Valine [cytosol]

74. calcium transport in/out via proton antiporter, EC 2.A.19.-.-
   Ca2+ [extracellular] + H+ [cytosol] => Ca2+ [cytosol] + H+ [extracellular]

75. CoA transporter
   CoA [extracellular] => CoA [cytosol]

76. L-tryptophan transport in via proton symport, EC 2.A.3.1.-
   L-Tryptophan [extracellular] + H+ [extracellular] => L-Tryptophan [cytosol] + H+ [cytosol]

77. folate transport via proton simport
   H+ [extracellular] + Folate [extracellular] => H+ [cytosol] + Folate [cytosol]

78. sulfate transport in via proton symport, EC 2.A.53.-.-
   Sulfate [extracellular] + H+ [extracellular] => Sulfate [cytosol] + H+ [cytosol]

79. NADH dehydrogenase (demethylmenaquinone-8 & 2.8 protons), EC 1.6.5.3
   NAD [cytosol] + 2.8 H+ [extracellular] + 2-Demethylmenaquinol 8 [cytosol] => NADH [cytosol] + 3.8 H+ [cytosol] + 2-Demethylmenaquinone 8 [cytosol]

80. NADP transporter
   NADP [extracellular] => NADP [cytosol]

81. M-diaminopimelic acid ABC transport, EC 7.4.2.-
   H2O [cytosol] + ATP [cytosol] + meso-2,6-Diaminopimelate [extracellular] => ADP [cytosol] + Phosphate [cytosol] + H+ [cytosol] + meso-2,6-Diaminopimelate [cytosol]

82. Menaquinone transport
   Menaquinone 7 [extracellular] => Menaquinone 7 [cytosol]

83. spermidine transport via ABC system, EC 3.6.3.31
   H2O [cytosol] + ATP [cytosol] + Spermidine [extracellular] => ADP [cytosol] + Phosphate [cytosol] + H+ [cytosol] + Spermidine [cytosol]

84. ARGt2
   L-Arginine [extracellular] + H+ [extracellular] => L-Arginine [cytosol] + H+ [cytosol]

85. Octadecanoate transport via proton symport
   H+ [extracellular] + ocdca [extracellular] => H+ [cytosol] + ocdca [cytosol]

86. Branched chain amino acid:H+ symporter (Isoleucine)
   H+ [extracellular] + L-Isoleucine [extracellular] => H+ [cytosol] + L-Isoleucine [cytosol]

87. riboflavin transport in via proton symport
   H+ [extracellular] + Riboflavin [extracellular] => H+ [cytosol] + Riboflavin [cytosol]

88. Copper transport via ABC system
   H2O [cytosol] + ATP [cytosol] + Cu2+ [extracellular] => ADP [cytosol] + Phosphate [cytosol] + Cu2+ [cytosol] + H+ [cytosol]
   Genes: 1423752_._3_._peg_._1150 or 1423752_._3_._peg_._1671 or 1423752_._3_._peg_._386 or 1423752_._3_._peg_._604 or 1423752_._3_._peg_._639

89. Copper-transporting ATPase, EC 3.6.3.-, 3.6.3.4, 3.A.3.-.-
   H2O [cytosol] + ATP [cytosol] + Cu2+ [cytosol] => ADP [cytosol] + Phosphate [cytosol] + Cu2+ [extracellular] + H+ [cytosol]
   Genes: 1423752_._3_._peg_._1150 or 1423752_._3_._peg_._1671 or 1423752_._3_._peg_._386 or 1423752_._3_._peg_._604 or 1423752_._3_._peg_._639

90. Mg2+-importing ATPase, EC 3.6.3.2, 7.2.2.m
   H2O [cytosol] + ATP [cytosol] + Mg [extracellular] => ADP [cytosol] + Phosphate [cytosol] + H+ [cytosol] + Mg [cytosol]

91. magnesium transport in/out via permease (no H+), EC 1.A.35.-.-
   Mg [cytosol] <=> Mg [extracellular]
   Genes: 1423752_._3_._peg_._15 or 1423752_._3_._peg_._779

92. monosaccharide-transporting ATPase, EC 3.6.3.17
   H2O [cytosol] + ATP [cytosol] + D-Ribose [extracellular] => ADP [cytosol] + Phosphate [cytosol] + H+ [cytosol] + D-Ribose [cytosol]
   Genes: 1423752_._3_._peg_._87 and 1423752_._3_._peg_._88 and 1423752_._3_._peg_._89

93. D-ribose transport out via ABC system, EC 3.A.1.2.-
   H2O [cytosol] + ATP [cytosol] + D-Ribose [cytosol] => ADP [cytosol] + Phosphate [cytosol] + H+ [cytosol] + D-Ribose [extracellular]
   Genes: 1423752_._3_._peg_._87 and 1423752_._3_._peg_._88 and 1423752_._3_._peg_._89